iATCC19606 (hzauzqy/Exogenous-Nutrients): Vitamin B6 metabolism
Organism: an organism or community that the file does not name
16 reactions and 9 genes.

1. D-Erythrose 4-phosphate:NAD+ oxidoreductase (R01825), EC 1.2.1.72
   NAD+ + D-Erythrose 4-phosphate + H2O => NADH + 4-Phospho-D-erythronate + H+  (cytoplasm)
   Genes: COBRAProtein256

2. 4-phospho-D-erythronate:NAD+ 2-oxidoreductase (R04210), EC 1.1.1.290
   NAD+ + 4-Phospho-D-erythronate <=> NADH + 2-Oxo-3-hydroxy-4-phosphobutanoate + H+  (cytoplasm)
   Genes: COBRAProtein591

3. O-Phospho-4-hydroxy-L-threonine:2-oxoglutarate aminotransferase (R05085), EC 2.6.1.52
   2-Oxo-3-hydroxy-4-phosphobutanoate + L-Glutamate <=> O-Phospho-4-hydroxy-L-threonine + 2-Oxoglutarate  (cytoplasm)
   Genes: COBRAProtein588

4. O-Phospho-4-hydroxy-L-threonine phospho-lyase (adding water) (R05086), EC 4.2.3.1
   (S)-3-Hydroxyisobutyrate + O-Phospho-4-hydroxy-L-threonine => Orthophosphate + 4-Hydroxy-L-threonine  (cytoplasm)
   Genes: COBRAProtein330

5. 4-(phosphonooxy)threonine:NAD oxidoreductase (R05837), EC 1.1.1.262
   O-Phospho-4-hydroxy-L-threonine + NAD+ => NADH + 3-Amino-2-oxopropyl phosphate + CO2 + H+  (cytoplasm)
   Genes: COBRAProtein692

6. pyridoxine 5'-phosphate synthase (R05838), EC 2.6.99.2
   3-Amino-2-oxopropyl phosphate + 1-Deoxy-D-xylulose 5-phosphate => Orthophosphate + Pyridoxine phosphate + 2 H2O  (cytoplasm)
   Genes: COBRAProtein693

7. Pyridoxine 5-phosphate:oxygen oxidoreductase (R00278), EC 1.4.3.5
   Oxygen + Pyridoxine phosphate => Hydrogen peroxide + Pyridoxal phosphate  (cytoplasm)
   Genes: COBRAProtein99

8. Pyridoxal-5'-phosphate phosphohydrolase (R00173), EC 3.1.3.74
   Pyridoxal phosphate + H2O => Orthophosphate + Pyridoxal  (cytoplasm)
   Genes: COBRAProtein36

9. ATP:pyridoxal 5'-phosphotransferase (R00174), EC 2.7.1.35
   Pyridoxal + ATP => ADP + Pyridoxal phosphate  (cytoplasm)
   Genes: COBRAProtein37

10. Pyridoxine-5'-phosphate phosphohydrolase (R01911), EC 3.1.3.74
   Pyridoxine phosphate + H2O => Orthophosphate + Pyridoxine  (cytoplasm)
   Genes: COBRAProtein36

11. pyridoxine:oxygen oxidoreductase (deaminating) (R01711), EC 1.1.3.12, 1.4.3.5
   Oxygen + Pyridoxine => Pyridoxal + Hydrogen peroxide  (cytoplasm)
   Genes: COBRAProtein99

12. ATP:pyridoxine 5'-phosphotransferase (R01909), EC 2.7.1.35
   ATP + Pyridoxine => Pyridoxine phosphate + ADP  (cytoplasm)
   Genes: COBRAProtein37

13. Pyridoxamine-5'-phosphate:oxygen oxidoreductase (deaminating) (R00277), EC 1.4.3.5
   Pyridoxamine phosphate + Oxygen + H2O => Hydrogen peroxide + Ammonia + Pyridoxal phosphate  (cytoplasm)
   Genes: COBRAProtein99

14. Pyridoxamine:oxygen oxidoreductase (deaminating) (R01710), EC 1.4.3.5
   Oxygen + Pyridoxamine + H2O => Pyridoxal + Hydrogen peroxide + Ammonia  (cytoplasm)
   Genes: COBRAProtein99

15. ATP:pyridoxamine 5'-phosphotransferase (R02493), EC 2.7.1.35
   ATP + Pyridoxamine => Pyridoxamine phosphate + ADP  (cytoplasm)
   Genes: COBRAProtein37

16. Pyridoxamine-5'-phosphate phosphohydrolase (R02494), EC 3.1.3.74
   Pyridoxamine phosphate + H2O => Orthophosphate + Pyridoxamine  (cytoplasm)
   Genes: COBRAProtein36